One subsystem of FNEF8-bin_29_2_model_KBase_model (celawson87/reverseEcology), a genome-scale metabolic model of an organism or community that the file does not name: 13 reactions and 13 genes.
The model file names no subsystems; reactions are grouped by the subsystem or pathway that their identifiers have in BiGG, VMH, KEGG or MetaCyc, so a group may be only a fragment of its pathway.

reaction | equation | compartment | EC | gene rule | PMID
N-Ribosylnicotinamide:orthophosphate ribosyltransferase | Phosphate + N-Ribosylnicotinamide ⇌ H+ + Nicotinamide + Ribose 1-phosphate | cytosol_0 | 2.4.2.1 | FNEF8-bin_29_2.genome.CDS.3829 | -
Nicotinamide amidohydrolase | H2O + Nicotinamide → NH3 + Niacin | cytosol_0 | 3.5.1.19, 3.5.1.4 | FNEF8-bin_29_2.genome.CDS.3867 | -
Nicotinate D-ribonucleoside:orthophosphate ribosyltransferase | Phosphate + Nicotinate D-ribonucleoside ⇌ H+ + Niacin + Ribose 1-phosphate | cytosol_0 | 2.4.2.1 | FNEF8-bin_29_2.genome.CDS.3829 | -
Nicotinate D ribonucleotide diphosphate phosphoribosyltransferase | PPi + Nicotinate ribonucleotide ⇌ PRPP + Niacin | cytosol_0 | 2.4.2.11 | FNEF8-bin_29_2.genome.CDS.4660 | -
Nicotinate nucleotide pyrophosphate phosphoribosyltransferase carboxylating | H+ + PRPP + Quinolinate → CO2 + PPi + Nicotinate ribonucleotide | cytosol_0 | 2.4.2.19 | FNEF8-bin_29_2.genome.CDS.4808 | -
ATP:nicotinamide-nucleotide adenylyltransferase | ATP + Nicotinate ribonucleotide ⇌ PPi + Deamido-NAD | cytosol_0 | 2.7.7.1, 2.7.7.18 | ((FNEF8-bin_29_2.genome.CDS.4643)) or ((FNEF8-bin_29_2.genome.CDS.4643)) | -
deamido NAD ammonia ligase AMP forming | ATP + NH3 + Deamido-NAD → NAD + PPi + AMP + 2 H+ | cytosol_0 | 6.3.1.5, 6.3.5.1 | FNEF8-bin_29_2.genome.CDS.3482 | -
NADPH:NAD+ oxidoreductase (B-specific) | NAD + NADPH ⇌ NADH + NADP | cytosol_0 | 1.6.1.1, 1.6.1.2, 1.6.1.3 | ((FNEF8-bin_29_2.genome.CDS.2687 or FNEF8-bin_29_2.genome.CDS.2686)) or ((FNEF8-bin_29_2.genome.CDS.2685)) | -
ATP:N-ribosylnicotinamide 5'-phosphotransferase | ATP + N-Ribosylnicotinamide ⇌ ADP + H+ + Nicotinamide ribonucleotide | cytosol_0 | 2.7.1.22 | FNEF8-bin_29_2.genome.CDS.4429 | -
ATP:nicotinamide-nucleotide adenylyltransferase | ATP + Nicotinamide ribonucleotide ⇌ NAD + PPi | cytosol_0 | 2.7.7.1, 2.7.7.18 | FNEF8-bin_29_2.genome.CDS.4643 | -
ATP:NAD+ 2'-phosphotransferase | ATP + NAD ⇌ NADP + ADP + H+ | cytosol_0 | 2.7.1.23 | FNEF8-bin_29_2.genome.CDS.3954 | -
L aspartate oxygen oxidoreductase | O2 + L-Aspartate → H2O2 + H+ + Iminoaspartate | cytosol_0 | 1.4.3.16 | FNEF8-bin_29_2.genome.CDS.4807 | -
glycerone phosphate iminosuccinate alkyltransferase cyclizing | Glycerone-phosphate + Iminoaspartate → 2 H2O + Phosphate + Quinolinate | cytosol_0 | 2.5.1.72 | FNEF8-bin_29_2.genome.CDS.4806 | -

Subsystem: Nicotinate and nicotinamide metabolism